Pathway: Metabolic pathways - Pseudomonas alkylphenolica (part 6 of 10)
KEGG pathway palk01100
Organism: Pseudomonas alkylphenolica (Prokaryotes > Bacteria > other Gammaproteobacteria > Pseudomonas)
Projected from a reference pathway through KEGG orthologs, so not all of it need apply to this organism.

[De novo pyrimidine biosynthesis, glutamine (+ PRPP) => UMP (module M00051, partly present)]
2. Carbamoyl phosphate <=> N-Carbamoyl-L-aspartate. Carbamoyl phosphate + L-Aspartate <=> Orthophosphate + N-Carbamoyl-L-aspartate (R01397, EC 2.1.3.2). Catalysed by aspartate carbamoyltransferase catalytic subunit: PSAKL28_48910.
3. N-Carbamoyl-L-aspartate <=> (S)-Dihydroorotate. (S)-Dihydroorotate + H2O <=> N-Carbamoyl-L-aspartate (R01993, EC 3.5.2.3). Catalysed by dihydroorotase: PSAKL28_11460, PSAKL28_48920.
4. (S)-Dihydroorotate <=> Orotate. (S)-Dihydroorotate + Quinone <=> Orotate + Hydroquinone (R01868, EC 1.3.5.2). Catalysed by dihydroorotate dehydrogenase: PSAKL28_15880.
5. Orotate + 5-Phospho-alpha-D-ribose 1-diphosphate <=> Orotidine 5'-phosphate. Orotidine 5'-phosphate + Diphosphate <=> Orotate + 5-Phospho-alpha-D-ribose 1-diphosphate (R01870, EC 2.4.2.10). Catalysed by orotate phosphoribosyltransferase: PSAKL28_51530.
6. Orotidine 5'-phosphate <=> UMP. Orotidine 5'-phosphate <=> UMP + CO2 (R00965, EC 4.1.1.23). Catalysed by orotidine-5'-phosphate decarboxylase: PSAKL28_14040.

[Xylene degradation, xylene => methylbenzoate (module M00537, partly present)]
1. p-Xylene <=> 4-Methylbenzyl alcohol. Reaction R05288. No gene is listed for this step.
2. 4-Methylbenzyl alcohol <=> p-Tolualdehyde. 4-Methylbenzyl alcohol + NAD+ <=> p-Tolualdehyde + NADH + H+ (R05282, EC 1.1.1.90). Catalysed by aryl-alcohol dehydrogenase: PSAKL28_26640, PSAKL28_31440.
3. p-Tolualdehyde <=> Toluate. p-Tolualdehyde + NADP+ + H2O <=> Toluate + NADPH + H+ (R05289, EC 1.2.1.28). Catalysed by benzaldehyde dehydrogenase (NAD): PSAKL28_26630.
4. New starting compound: o-Xylene <=> 2-Methylbenzyl alcohol. Reaction R05442. No gene is listed for this step.
5. 2-Methylbenzyl alcohol <=> 2-Methylbenzaldehyde. 2-Methylbenzyl alcohol + NAD+ <=> 2-Methylbenzaldehyde + NADH + H+ (R05348, EC 1.1.1.90). Catalysed by aryl-alcohol dehydrogenase: PSAKL28_26640, PSAKL28_31440.
6. 2-Methylbenzaldehyde <=> o-Toluate. 2-Methylbenzaldehyde + NADP+ + H2O <=> o-Toluate + NADPH + H+ (R05663, EC 1.2.1.28). Catalysed by benzaldehyde dehydrogenase (NAD): PSAKL28_26630.
7. New starting compound: m-Xylene <=> 3-Methylbenzyl alcohol. Reaction R05443. No gene is listed for this step.
8. 3-Methylbenzyl alcohol <=> 3-Methylbenzaldehyde. 3-Methylbenzyl alcohol + NAD+ <=> 3-Methylbenzaldehyde + NADH + H+ (R05347, EC 1.1.1.90). Catalysed by aryl-alcohol dehydrogenase: PSAKL28_26640, PSAKL28_31440.
9. 3-Methylbenzaldehyde <=> m-Methylbenzoate. 3-Methylbenzaldehyde + NADP+ + H2O <=> m-Methylbenzoate + NADPH + H+ (R05664, EC 1.2.1.28). Catalysed by benzaldehyde dehydrogenase (NAD): PSAKL28_26630.

[Lysine degradation, bacteria, L-lysine => D-lysine => succinate (module M00960, partly present)]
1. L-Lysine <=> D-Lysine. Reaction R00460. No gene is listed for this step.
2. D-Lysine <=> 6-Amino-2-oxohexanoate (R13034). Catalysed by D-lysine oxidase: PSAKL28_27810.
3. 6-Amino-2-oxohexanoate <=> Delta1-Piperideine-2-carboxylate. 6-Amino-2-oxohexanoate <=> Delta1-Piperideine-2-carboxylate + H2O (R04175). Non-enzymatic.
4. Delta1-Piperideine-2-carboxylate <=> L-Pipecolate. L-Pipecolate + NADP+ <=> Delta1-Piperideine-2-carboxylate + NADPH + H+ (R02203, EC 1.5.1.21). Catalysed by delta1-piperideine-2-carboxylate reductase: PSAKL28_27760, PSAKL28_28750.
5. L-Pipecolate <=> (S)-2,3,4,5-Tetrahydropyridine-2-carboxylate. (S)-2,3,4,5-Tetrahydropyridine-2-carboxylate <=> L-Pipecolate (R08414). Catalysed by L-pipecolate oxidase: PSAKL28_51210.
6. (S)-2,3,4,5-Tetrahydropyridine-2-carboxylate <=> L-2-Aminoadipate 6-semialdehyde. Reaction R02317. No gene is listed for this step.
7. L-2-Aminoadipate 6-semialdehyde <=> L-2-Aminoadipate (R13037). Catalysed by L-aminoadipate-semialdehyde dehydrogenase: PSAKL28_51220.
8. L-2-Aminoadipate <=> 2-Oxoadipate. Reaction R01939. No gene is listed for this step.
9. 2-Oxoadipate <=> (R)-2-Hydroxyglutarate. 2-Oxoadipate + Oxygen <=> (R)-2-Hydroxyglutarate + CO2 (R13011, EC 1.13.11.93). Catalysed by 2-oxoadipate dioxygenase/decarboxylase: PSAKL28_51240.
10. (R)-2-Hydroxyglutarate <=> 2-Oxoglutarate (R13036, EC 1.1.-.-). Catalysed by (R)-2-hydroxyglutarate dehydrogenase: PSAKL28_18160.
11. 2-Oxoglutarate <=> Succinate. Reaction R12216. No gene is listed for this step.

[Trehalose biosynthesis, D-glucose-1P => trehalose (module M00565, partly present)]
1. D-Glucose 1-phosphate <=> ADP-glucose. Reaction R00948. No gene is listed for this step.
2. ADP-glucose <=> Amylose. ADP-glucose + Amylose <=> ADP + Amylose (R02421, EC 2.4.1.21). Catalysed by starch synthase: PSAKL28_29820.
3. Amylose <=> Starch (R02110, EC 2.4.1.18). Catalysed by 1,4-alpha-glucan branching enzyme: PSAKL28_21010.
4. Starch <=> Maltodextrin. Starch + n H2O <=> (n+1) Maltodextrin (R11261, EC 3.2.1.68). Catalysed by isoamylase: PSAKL28_29870.
5. Maltodextrin <=> 1-alpha-D-[(1->4)-alpha-D-Glucosyl](n-1)-alpha-D-glucopyranoside (R01824, EC 5.4.99.15). Catalysed by (1->4)-alpha-D-glucan 1-alpha-D-glucosylmutase: PSAKL28_29850.
6. 1-alpha-D-[(1->4)-alpha-D-Glucosyl](n-1)-alpha-D-glucopyranoside <=> alpha,alpha-Trehalose. 1-alpha-D-[(1->4)-alpha-D-Glucosyl](n-1)-alpha-D-glucopyranoside + H2O <=> alpha,alpha-Trehalose + Maltodextrin (R11256, EC 3.2.1.141). Catalysed by maltooligosyltrehalose trehalohydrolase: PSAKL28_29830.

[Pantothenate biosynthesis, valine/L-aspartate => pantothenate (module M00119, partly present)]
1. L-Valine <=> 3-Methyl-2-oxobutanoic acid. Reaction R01214 (PSAKL28_18060), as in step 5 of module M00019.
2. 3-Methyl-2-oxobutanoic acid <=> 2-Dehydropantoate. 5,10-Methylenetetrahydrofolate + 3-Methyl-2-oxobutanoic acid + H2O <=> Tetrahydrofolate + 2-Dehydropantoate (R01226, EC 2.1.2.11). Catalysed by 3-methyl-2-oxobutanoate hydroxymethyltransferase: PSAKL28_07460.
3. 2-Dehydropantoate <=> (R)-Pantoate. (R)-Pantoate + NADP+ <=> 2-Dehydropantoate + NADPH + H+ (R02472, EC 1.1.1.169). Catalysed by 2-dehydropantoate 2-reductase: PSAKL28_09400, PSAKL28_17700.
4. New starting compound: L-Aspartate <=> beta-Alanine. Reaction R00489. No gene is listed for this step.
5. (R)-Pantoate + beta-Alanine <=> Pantothenate. ATP + (R)-Pantoate + beta-Alanine <=> AMP + Diphosphate + Pantothenate (R02473, EC 6.3.2.1). Catalysed by pantoate--beta-alanine ligase: PSAKL28_07450.

[Purine degradation, xanthine => urea (module M00546, partly present)]
1. Xanthine <=> Urate. Reaction R02103 (PSAKL28_36720, PSAKL28_36730), as in step 7 of module M00958.
2. Urate <=> 5-Hydroxyisourate. Reaction R02106 or R09514. No gene is listed for this step.
3. 5-Hydroxyisourate <=> 5-Hydroxy-2-oxo-4-ureido-2,5-dihydro-1H-imidazole-5-carboxylate. 5-Hydroxyisourate + H2O <=> 5-Hydroxy-2-oxo-4-ureido-2,5-dihydro-1H-imidazole-5-carboxylate (R06601, EC 3.5.2.17). Catalysed by 5-hydroxyisourate hydrolase: PSAKL28_36780.
4. 5-Hydroxy-2-oxo-4-ureido-2,5-dihydro-1H-imidazole-5-carboxylate <=> (S)-Allantoin. 5-Hydroxy-2-oxo-4-ureido-2,5-dihydro-1H-imidazole-5-carboxylate <=> (S)-Allantoin + CO2 (R06604, EC 4.1.1.97). Catalysed by 2-oxo-4-hydroxy-4-carboxy-5-ureidoimidazoline decarboxylase: PSAKL28_36800.
5. (S)-Allantoin <=> Allantoate. (S)-Allantoin + H2O <=> Allantoate (R02425, EC 3.5.2.5). Catalysed by allantoinase: PSAKL28_22630, PSAKL28_36790.
6. Allantoate <=> Urea. Reaction R02422. No gene is listed for this step.

[C10-C20 isoprenoid biosynthesis, bacteria (module M00364, partly present)]
1. Dimethylallyl diphosphate + Isopentenyl diphosphate <=> Geranyl diphosphate. Dimethylallyl diphosphate + Isopentenyl diphosphate <=> Diphosphate + Geranyl diphosphate (R01658, EC 2.5.1.1). Catalysed by geranylgeranyl diphosphate synthase, type II: PSAKL28_05610.
2. Geranyl diphosphate + Isopentenyl diphosphate <=> trans,trans-Farnesyl diphosphate. Geranyl diphosphate + Isopentenyl diphosphate <=> Diphosphate + trans,trans-Farnesyl diphosphate (R02003, EC 2.5.1.10). Catalysed by geranylgeranyl diphosphate synthase, type II: PSAKL28_05610.
3. trans,trans-Farnesyl diphosphate + Isopentenyl diphosphate <=> Geranylgeranyl diphosphate. trans,trans-Farnesyl diphosphate + Isopentenyl diphosphate <=> Diphosphate + Geranylgeranyl diphosphate (R02061, EC 2.5.1.29). Catalysed by geranylgeranyl diphosphate synthase, type II: PSAKL28_05610.

[Methionine degradation (module M00035, partly present)]
1. L-Methionine <=> S-Adenosyl-L-methionine. Orthophosphate + Diphosphate + S-Adenosyl-L-methionine <=> ATP + L-Methionine + H2O (R00177, EC 2.5.1.6). Catalysed by S-adenosylmethionine synthetase: PSAKL28_48600.
2. S-Adenosyl-L-methionine <=> S-Adenosyl-L-homocysteine. Reaction R04858. No gene is listed for this step.
3. S-Adenosyl-L-homocysteine <=> L-Homocysteine. S-Adenosyl-L-homocysteine + H2O <=> Adenosine + L-Homocysteine (R00192, EC 3.13.2.1). Catalysed by adenosylhomocysteinase: PSAKL28_48690.
4. L-Serine + L-Homocysteine <=> L-Cystathionine. Reaction R01290 (PSAKL28_29210), as in step 1 of module M00338.

[Polyamine biosynthesis, arginine => agmatine => putrescine => spermidine (module M00133, partly present)]
1. L-Arginine <=> Agmatine. L-Arginine <=> Agmatine + CO2 (R00566, EC 4.1.1.19). Catalysed by arginine decarboxylase: PSAKL28_35530; arginine decarboxylase: PSAKL28_47080.
2. Agmatine <=> Putrescine. Agmatine + H2O <=> Putrescine + Urea (R01157, EC 3.5.3.11). Catalysed by agmatinase: PSAKL28_29090, PSAKL28_34900.
3. New starting compound: S-Adenosyl-L-methionine <=> S-Adenosylmethioninamine. Reaction R00178. No gene is listed for this step.
4. S-Adenosylmethioninamine + Putrescine <=> Spermidine. S-Adenosylmethioninamine + Putrescine <=> 5'-Methylthioadenosine + Spermidine (R01920, EC 2.5.1.16). Catalysed by spermidine synthase: PSAKL28_24470.

[GABA biosynthesis, prokaryotes, putrescine => GABA (module M00136, partly present)]
1. Putrescine <=> gamma-L-Glutamylputrescine. Reaction R07414. No gene is listed for this step.
2. gamma-L-Glutamylputrescine <=> gamma-Glutamyl-gamma-aminobutyraldehyde. gamma-L-Glutamylputrescine + H2O + Oxygen <=> gamma-Glutamyl-gamma-aminobutyraldehyde + Ammonia + Hydrogen peroxide (R07415, EC 1.4.3.-). Catalysed by gamma-glutamylputrescine oxidase: PSAKL28_19300, PSAKL28_38940, PSAKL28_40250, PSAKL28_51380.
3. gamma-Glutamyl-gamma-aminobutyraldehyde <=> 4-(L-gamma-Glutamylamino)butanoate. gamma-Glutamyl-gamma-aminobutyraldehyde + NAD+ + H2O <=> 4-(L-gamma-Glutamylamino)butanoate + NADH + H+ (R07417, EC 1.2.1.99). Catalysed by 4-(gamma-glutamylamino)butanal dehydrogenase: PSAKL28_26600. Alternatively: gamma-Glutamyl-gamma-aminobutyraldehyde + NADP+ + H2O <=> 4-(L-gamma-Glutamylamino)butanoate + NADPH + H+ (R07418, EC 1.2.1.99). Catalysed by 4-(gamma-glutamylamino)butanal dehydrogenase: PSAKL28_26600.
4. 4-(L-gamma-Glutamylamino)butanoate <=> 4-Aminobutanoate. Reaction R07419. No gene is listed for this step.

[C1-unit interconversion, prokaryotes (module M00140, partly present)]
1. Tetrahydrofolate <=> 5,10-Methylenetetrahydrofolate. Reaction R00945 (PSAKL28_03520, PSAKL28_27260, PSAKL28_29000, PSAKL28_46210), as in step 4 of module M00975.
2. 5,10-Methylenetetrahydrofolate <=> 5,10-Methenyltetrahydrofolate. 5,10-Methylenetetrahydrofolate + NADP+ <=> 5,10-Methenyltetrahydrofolate + NADPH (R01220, EC 1.5.1.5). Catalysed by methylenetetrahydrofolate dehydrogenase (NADP+) / methenyltetrahydrofolate cyclohydrolase: PSAKL28_35710.
3. 5,10-Methenyltetrahydrofolate <=> 10-Formyltetrahydrofolate. 5,10-Methenyltetrahydrofolate + H2O <=> 10-Formyltetrahydrofolate + H+ (R01655, EC 3.5.4.9). Catalysed by methylenetetrahydrofolate dehydrogenase (NADP+) / methenyltetrahydrofolate cyclohydrolase: PSAKL28_35710.
4. 10-Formyltetrahydrofolate <=> Tetrahydrofolate. Reaction R00943. No gene is listed for this step.

[Isoleucine biosynthesis, pyruvate => 2-oxobutanoate (module M00535, partly present)]
1. Pyruvate <=> (R)-2-Methylmalate. Reaction R07399. No gene is listed for this step.
2. (R)-2-Methylmalate <=> 2-Methylmaleate. (R)-2-Methylmalate <=> 2-Methylmaleate + H2O (R03896, EC 4.2.1.35). Catalysed by 3-isopropylmalate/(R)-2-methylmalate dehydratase large subunit: PSAKL28_15190; 3-isopropylmalate/(R)-2-methylmalate dehydratase small subunit: PSAKL28_15200.
3. 2-Methylmaleate <=> D-erythro-3-Methylmalate. 2-Methylmaleate + H2O <=> D-erythro-3-Methylmalate (R03898, EC 4.2.1.35). Catalysed by 3-isopropylmalate/(R)-2-methylmalate dehydratase large subunit: PSAKL28_15190; 3-isopropylmalate/(R)-2-methylmalate dehydratase small subunit: PSAKL28_15200.
4. D-erythro-3-Methylmalate <=> 2-Oxobutanoate. 2-Oxobutanoate + CO2 + NADH + H+ <=> D-erythro-3-Methylmalate + NAD+ (R00994, EC 1.1.1.85). Catalysed by 3-isopropylmalate dehydrogenase: PSAKL28_15210.

[Thiamine salvage pathway, HMP/HET => TMP (module M00899, partly present)]
1. 5-(2-Hydroxyethyl)-4-methylthiazole <=> 4-Methyl-5-(2-phosphooxyethyl)thiazole. Reaction R04448. No gene is listed for this step.
2. New starting compound: 4-Amino-5-hydroxymethyl-2-methylpyrimidine <=> 4-Amino-2-methyl-5-(phosphooxymethyl)pyrimidine. ATP + 4-Amino-5-hydroxymethyl-2-methylpyrimidine <=> ADP + 4-Amino-2-methyl-5-(phosphooxymethyl)pyrimidine (R03471, EC 2.7.1.49). Catalysed by hydroxymethylpyrimidine/phosphomethylpyrimidine kinase: PSAKL28_06680.
3. 4-Amino-2-methyl-5-(phosphooxymethyl)pyrimidine <=> 4-Amino-5-hydroxymethyl-2-methylpyrimidine diphosphate. Reaction R04509 (PSAKL28_06680), as in step 7 of module M00895.
4. 4-Amino-5-hydroxymethyl-2-methylpyrimidine diphosphate + 4-Methyl-5-(2-phosphooxyethyl)thiazole <=> Thiamin monophosphate. 4-Amino-5-hydroxymethyl-2-methylpyrimidine diphosphate + 4-Methyl-5-(2-phosphooxyethyl)thiazole <=> Diphosphate + Thiamin monophosphate (R03223, EC 2.5.1.3). Catalysed by thiamine-phosphate pyrophosphorylase: PSAKL28_06670.

[GABA biosynthesis, eukaryotes, putrescine => GABA (module M00135, partly present)]
1. Putrescine <=> N-Acetylputrescine. Reaction R01156. No gene is listed for this step.
2. N-Acetylputrescine <=> N4-Acetylaminobutanal. N-Acetylputrescine + H2O + Oxygen <=> N4-Acetylaminobutanal + Ammonia + Hydrogen peroxide (R04025, EC 1.4.3.4). Catalysed by monoamine oxidase: PSAKL28_48760.
3. N4-Acetylaminobutanal <=> 4-Acetamidobutanoate. N4-Acetylaminobutanal + NAD+ + H2O <=> 4-Acetamidobutanoate + NADH + H+ (R05050, EC 1.2.1.3). Catalysed by aldehyde dehydrogenase (NAD+): PSAKL28_23970, PSAKL28_30820.
4. 4-Acetamidobutanoate <=> 4-Aminobutanoate. Reaction R01987. No gene is listed for this step.

[Acylglycerol degradation (module M00098, partly present)]
1. Triacylglycerol <=> 1,2-Diacyl-sn-glycerol. Triacylglycerol + H2O <=> 1,2-Diacyl-sn-glycerol + Fatty acid (R02250, EC 3.1.1.3). Catalysed by triacylglycerol lipase: PSAKL28_47610.
2. 1,2-Diacyl-sn-glycerol <=> 1-Acylglycerol. 1,2-Diacyl-sn-glycerol + H2O <=> 1-Acylglycerol + Fatty acid (R02687, EC 3.1.1.3). Catalysed by triacylglycerol lipase: PSAKL28_47610.
3. 1-Acylglycerol <=> Glycerol. Reaction R01351. No gene is listed for this step.

[Toluene degradation, toluene => benzoate (module M00538, partly present)]
1. Toluene <=> Benzyl alcohol. Reaction R02550. No gene is listed for this step.
2. Benzyl alcohol <=> Benzaldehyde. Benzyl alcohol + NAD+ <=> Benzaldehyde + NADH + H+ (R01763, EC 1.1.1.90). Catalysed by aryl-alcohol dehydrogenase: PSAKL28_26640, PSAKL28_31440.
3. Benzaldehyde <=> Benzoate. Benzaldehyde + NAD+ + H2O <=> Benzoate + NADH + H+ (R01419, EC 1.2.1.28). Catalysed by benzaldehyde dehydrogenase (NAD): PSAKL28_26630.

[Glycogen degradation, glycogen => glucose-6P (module M00855, partly present)]
1. Starch <=> D-Glucose 1-phosphate. Starch + Orthophosphate <=> Amylose + D-Glucose 1-phosphate (R02111, EC 2.4.1.1). Catalysed by glycogen phosphorylase: PSAKL28_49340; 4-alpha-glucanotransferase: PSAKL28_29840.
2. D-Glucose 1-phosphate <=> D-Glucose 6-phosphate (R08639, EC 5.4.2.2). Catalysed by phosphoglucomutase: PSAKL28_23100; phosphomannomutase / phosphoglucomutase: PSAKL28_51510.

[GDP-DDmanHep biosynthesis, sedoheptulose-7P => GDP-DDmanHep (module M01028, partly present)]
1. Sedoheptulose 7-phosphate <=> D-glycero-alpha-D-manno-Heptose 7-phosphate (R09769, EC 5.3.1.28). Catalysed by D-sedoheptulose 7-phosphate isomerase: PSAKL28_09130.
2. D-glycero-alpha-D-manno-Heptose 7-phosphate <=> D-glycero-alpha-D-manno-Heptose 1,7-bisphosphate. Reaction R09770. No gene is listed for this step.
3. D-glycero-alpha-D-manno-Heptose 1,7-bisphosphate <=> D-glycero-alpha-D-manno-Heptose 1-phosphate. D-glycero-alpha-D-manno-Heptose 1,7-bisphosphate + H2O <=> D-glycero-alpha-D-manno-Heptose 1-phosphate + Orthophosphate (R09771, EC 3.1.3.83). Catalysed by D-glycero-D-manno-heptose 1,7-bisphosphate phosphatase: PSAKL28_00470.
4. D-glycero-alpha-D-manno-Heptose 1-phosphate <=> GDP-D-glycero-alpha-D-manno-heptose. Reaction R09772. No gene is listed for this step.

[Dimethylsulfoniopropionate (DMSP) degradation, demethylation pathway, DMSP => methanethiol (module M00990, partly present)]
1. S,S-Dimethyl-beta-propiothetin <=> 3-(Methylthio)propanoate. Reaction R10333. No gene is listed for this step.
2. 3-(Methylthio)propanoate <=> 3-(Methylthio)propanoyl-CoA. ATP + 3-(Methylthio)propanoate + CoA <=> AMP + Diphosphate + 3-(Methylthio)propanoyl-CoA (R10820, EC 6.2.1.44). Catalysed by 3-(methylthio)propionyl---CoA ligase: PSAKL28_35000.
3. 3-(Methylthio)propanoyl-CoA <=> 3-(Methylthio)acryloyl-CoA. 3-(Methylthio)propanoyl-CoA + Acceptor <=> 3-(Methylthio)acryloyl-CoA + Reduced acceptor (R11130, EC 1.3.99.41). Catalysed by 3-(methylsulfanyl)propanoyl-CoA dehydrogenase: PSAKL28_04030, PSAKL28_04050, PSAKL28_06040, PSAKL28_22190, PSAKL28_26080, PSAKL28_29990, PSAKL28_35010.
4. 3-(Methylthio)acryloyl-CoA <=> Methanethiol + Acetaldehyde. Reaction R10936. No gene is listed for this step.

[Zeaxanthin biosynthesis, lycopene => beta-carotene => zeaxanthin (module M01045, partly present)]
1. Lycopene <=> gamma-Carotene. Reaction R05341. No gene is listed for this step.
2. gamma-Carotene <=> beta-Carotene. Reaction R03824. No gene is listed for this step.
3. beta-Carotene => beta-Cryptoxanthin. beta-Carotene + 2 Reduced ferredoxin + H+ + Oxygen <=> beta-Cryptoxanthin + 2 Oxidized ferredoxin + H2O (R07558, EC 1.14.15.24). Catalysed by beta-carotene 3-hydroxylase: PSAKL28_26460.
4. beta-Cryptoxanthin => Zeaxanthin. beta-Cryptoxanthin + 2 Reduced ferredoxin + H+ + Oxygen <=> Zeaxanthin + 2 Oxidized ferredoxin + H2O (R07559, EC 1.14.15.24). Catalysed by beta-carotene 3-hydroxylase: PSAKL28_26460.

[Further reactions]
  3-Hydroxypropionyl-CoA <=> Propenoyl-CoA. 3-Hydroxypropionyl-CoA <=> Propenoyl-CoA + H2O (R03045, EC 4.2.1.17). Catalysed by enoyl-CoA hydratase: PSAKL28_35410; 3-hydroxyacyl-CoA dehydrogenase / enoyl-CoA hydratase / 3-hydroxybutyryl-CoA epimerase / enoyl-CoA isomerase: PSAKL28_16360.
  3-Oxo-OPC8-CoA <=> OPC6-CoA. OPC6-CoA + Acetyl-CoA <=> CoA + 3-Oxo-OPC8-CoA (R07891, EC 2.3.1.16). Catalysed by acetyl-CoA acyltransferase: PSAKL28_16370.
  3-Oxo-OPC6-CoA <=> OPC4-CoA. OPC4-CoA + Acetyl-CoA <=> CoA + 3-Oxo-OPC6-CoA (R07895, EC 2.3.1.16). Catalysed by acetyl-CoA acyltransferase: PSAKL28_16370.
  3-Oxo-OPC4-CoA <=> (+)-7-Isojasmonic acid CoA. (+)-7-Isojasmonic acid CoA + Acetyl-CoA <=> CoA + 3-Oxo-OPC4-CoA (R07899, EC 2.3.1.16). Catalysed by acetyl-CoA acyltransferase: PSAKL28_16370.
  (R)-3-Hydroxybutanoyl-CoA <=> Crotonoyl-CoA. (R)-3-Hydroxybutanoyl-CoA <=> Crotonoyl-CoA + H2O (R03027, EC 4.2.1.55). Catalysed by 3-hydroxybutyryl-CoA dehydratase: PSAKL28_38980.
  2-Oxoglutarate <=> L-Glutamate. L-Glutamate + NADP+ + H2O <=> 2-Oxoglutarate + Ammonia + NADPH + H+ (R00248, EC 1.4.1.13, 1.4.1.4). Catalysed by glutamate dehydrogenase (NADP+): PSAKL28_46180; glutamate synthase (NADPH) large chain: PSAKL28_49660; glutamate synthase (NADPH) small chain: PSAKL28_49650.
  D-Erythrose 4-phosphate + Glycerone phosphate <=> Sedoheptulose 1,7-bisphosphate. Sedoheptulose 1,7-bisphosphate <=> Glycerone phosphate + D-Erythrose 4-phosphate (R01829, EC 4.1.2.13). Catalysed by fructose-bisphosphate aldolase, class II: PSAKL28_48530.
  5'-Methylthioadenosine <=> S-Methyl-5-thio-D-ribose 1-phosphate. 5'-Methylthioadenosine + Orthophosphate <=> Adenine + S-Methyl-5-thio-D-ribose 1-phosphate (R01402, EC 2.4.2.28). Catalysed by purine-nucleoside/S-methyl-5'-thioadenosine phosphorylase / adenosine deaminase: PSAKL28_07880.
  S-Methyl-5-thio-D-ribose 1-phosphate <=> S-Methyl-5-thio-D-ribulose 1-phosphate (R04420, EC 5.3.1.23). Catalysed by methylthioribose-1-phosphate isomerase: PSAKL28_13760.
  1,2-Dihydroxy-5-(methylthio)pent-1-en-3-one <=> 4-Methylthio-2-oxobutanoic acid. 1,2-Dihydroxy-5-(methylthio)pent-1-en-3-one + Oxygen <=> 4-Methylthio-2-oxobutanoic acid + Formate (R07364, EC 1.13.11.54). Catalysed by 1,2-dihydroxy-3-keto-5-methylthiopentene dioxygenase: PSAKL28_14220.
  4-Methylthio-2-oxobutanoic acid <=> L-Methionine. 4-Methylthio-2-oxobutanoic acid + L-Glutamate <=> L-Methionine + 2-Oxoglutarate (R07396, EC 2.6.1.57). Catalysed by aromatic-amino-acid transaminase: PSAKL28_15060, PSAKL28_27750.
  trans-Anhydromevalonate 5-phosphate <=> Isopentenyl phosphate. trans-Anhydromevalonate 5-phosphate <=> Isopentenyl phosphate + CO2 (R12895, EC 4.1.1.126). Catalysed by flavin prenyltransferase: PSAKL28_06290.
  Phosphoenolpyruvate <=> Pyruvate. ATP + Pyruvate <=> ADP + Phosphoenolpyruvate (R00200, EC 2.7.1.40). Catalysed by pyruvate kinase: PSAKL28_09820, PSAKL28_36930.
  2-Phosphoglycolate <=> Glycolate. 2-Phosphoglycolate + H2O <=> Glycolate + Orthophosphate (R01334, EC 3.1.3.18). Catalysed by phosphoglycolate phosphatase: PSAKL28_00780, PSAKL28_04550, PSAKL28_14850.
  Hydroxypyruvate <=> D-Glycerate. D-Glycerate + NADP+ <=> Hydroxypyruvate + NADPH + H+ (R01392, EC 1.1.1.79, 1.1.1.81). Catalysed by glyoxylate/hydroxypyruvate/2-ketogluconate reductase: PSAKL28_08480.
  Uridine <=> alpha-D-Ribose 1-phosphate. Uridine + Orthophosphate <=> Uracil + alpha-D-Ribose 1-phosphate (R01876, EC 2.4.2.2). Catalysed by purine/pyrimidine-nucleoside phosphorylase: PSAKL28_36460.
  D-Ribulose 1-phosphate <=> Glycerone phosphate. D-Ribulose 1-phosphate <=> Glycerone phosphate + Glycolaldehyde (R12696, EC 4.1.2.17). Catalysed by L-fuculose-phosphate aldolase: PSAKL28_21780.
  Demethylmenaquinol <=> Menaquinol. Demethylmenaquinol + S-Adenosyl-L-methionine <=> Menaquinol + S-Adenosyl-L-homocysteine (R09736, EC 2.1.1.163). Catalysed by demethylmenaquinone methyltransferase / 2-methoxy-6-polyprenyl-1,4-benzoquinol methylase: PSAKL28_49030.
  2-(1,2-Epoxy-1,2-dihydrophenyl)acetyl-CoA <=> 2-Oxepin-2(3H)-ylideneacetyl-CoA (R09837, EC 5.3.3.18). Catalysed by 2-(1,2-epoxy-1,2-dihydrophenyl)acetyl-CoA isomerase: PSAKL28_23920.
  3-Oxo-5,6-dehydrosuberyl-CoA <=> 5-Carboxy-2-pentenoyl-CoA. 3-Oxo-5,6-dehydrosuberyl-CoA + CoA <=> 5-Carboxy-2-pentenoyl-CoA + Acetyl-CoA (R09839, EC 2.3.1.223). Catalysed by 2-(1,2-epoxy-1,2-dihydrophenyl)acetyl-CoA isomerase: PSAKL28_23920.
  5-Carboxy-2-pentenoyl-CoA <=> (3S)-3-Hydroxyadipyl-CoA. 5-Carboxy-2-pentenoyl-CoA + H2O <=> (3S)-3-Hydroxyadipyl-CoA (R06942, EC 4.2.1.17). Catalysed by enoyl-CoA hydratase: PSAKL28_35410; 3-hydroxyacyl-CoA dehydrogenase / enoyl-CoA hydratase / 3-hydroxybutyryl-CoA epimerase / enoyl-CoA isomerase: PSAKL28_16360.
  (3S)-3-Hydroxyadipyl-CoA <=> 3-Oxoadipyl-CoA. (3S)-3-Hydroxyadipyl-CoA + NAD+ <=> 3-Oxoadipyl-CoA + NADH + H+ (R06941, EC 1.1.1.157, 1.1.1.35). Catalysed by 3-hydroxybutyryl-CoA dehydrogenase: PSAKL28_21740; 3-hydroxyacyl-CoA dehydrogenase / enoyl-CoA hydratase / 3-hydroxybutyryl-CoA epimerase / enoyl-CoA isomerase: PSAKL28_16360.
  3-Oxoadipyl-CoA <=> Succinyl-CoA. Succinyl-CoA + Acetyl-CoA <=> CoA + 3-Oxoadipyl-CoA (R00829, EC 2.3.1.16). Catalysed by acetyl-CoA acyltransferase: PSAKL28_16370.
  Coproporphyrin III <=> Fe-coproporphyrin III. Fe-coproporphyrin III + 2 H+ <=> Coproporphyrin III + Fe2+ (R11329, EC 4.99.1.9). Catalysed by protoporphyrin/coproporphyrin ferrochelatase: PSAKL28_45680.
  Oxaloacetate <=> L-Aspartate. L-Aspartate + 2-Oxoglutarate <=> Oxaloacetate + L-Glutamate (R00355, EC 2.6.1.1). Catalysed by aspartate aminotransferase: PSAKL28_38330.
  Pyruvate <=> L-Alanine. L-Alanine + 2-Oxoglutarate <=> Pyruvate + L-Glutamate (R00258, EC 2.6.1.2). Catalysed by alanine-synthesizing transaminase: PSAKL28_14600.
  N-Acetyl-L-citrulline <=> L-Citrulline. N-Acetyl-L-citrulline + H2O <=> Acetate + L-Citrulline (R09107, EC 3.5.1.16). Catalysed by acetylornithine deacetylase: PSAKL28_26520, PSAKL28_50390.
  Anthraniloyl-CoA <=> 2-Methylquinolin-4-ol. Anthraniloyl-CoA + 2 Malonyl-CoA <=> 2-Methylquinolin-4-ol + 3 CO2 + 3 CoA (R12049, EC 2.3.1.-). Catalysed by acyl carrier protein: PSAKL28_14930.
  Indoleglycerol phosphate <=> Indole. Indoleglycerol phosphate <=> Indole + D-Glyceraldehyde 3-phosphate (R02340, EC 4.2.1.20). Catalysed by tryptophan synthase alpha chain: PSAKL28_00670; tryptophan synthase beta chain: PSAKL28_00680.
  Nitric oxide <=> Nitrous oxide. 2 Nitric oxide + 2 Ferrocytochrome c + 2 H+ <=> Nitrous oxide + 2 Ferricytochrome c + H2O (R00294, EC 1.7.2.5). Catalysed by nitric oxide reductase subunit C: PSAKL28_21190; nitric oxide reductase subunit B: PSAKL28_21200.
  Acetyl phosphate <=> Acetyl-CoA. Acetyl-CoA + Orthophosphate <=> CoA + Acetyl phosphate (R00230, EC 2.3.1.8). Catalysed by phosphate acetyltransferase: PSAKL28_45290.
  Acetate <=> Acetyl-CoA. ATP + Acetate + CoA <=> AMP + Diphosphate + Acetyl-CoA (R00235, EC 6.2.1.1). Catalysed by acetyl-CoA synthetase: PSAKL28_07430, PSAKL28_35450, PSAKL28_38280.
  2-Aminomuconate semialdehyde <=> 2-Aminomuconate. 2-Aminomuconate semialdehyde + NAD+ + H2O <=> 2-Aminomuconate + H+ + NADH (R03889, EC 1.2.1.32). Catalysed by aminomuconate-semialdehyde/2-hydroxymuconate-6-semialdehyde dehydrogenase: PSAKL28_05930.
  5,10-Methylenetetrahydrofolate <=> 5-Methyltetrahydrofolate. 5-Methyltetrahydrofolate + NAD+ <=> 5,10-Methylenetetrahydrofolate + NADH + H+ (R07168, EC 1.5.1.54). Catalysed by methylenetetrahydrofolate reductase (NADH): PSAKL28_48700.
  L-4-Hydroxyphenylglycine + L-Arginine + L-Serine <=> Nocardicin G. 5 ATP + 3 L-4-Hydroxyphenylglycine + L-Arginine + L-Serine + H2O <=> 5 AMP + 5 Diphosphate + Nocardicin G + L-4-Hydroxyphenylglycyl-L-arginine (R10880). Catalysed by MbtH protein: PSAKL28_18520.
  D-Glyceraldehyde 3-phosphate <=> 3-Phospho-D-glycerate. D-Glyceraldehyde 3-phosphate + NADP+ + H2O <=> 3-Phospho-D-glycerate + NADPH + H+ (R01058, EC 1.2.1.9). Catalysed by glyceraldehyde-3-phosphate dehydrogenase (NADP+): PSAKL28_23480.
  5-Aminopentanal <=> 5-Aminopentanoate. 5-Aminopentanal + NAD+ + H2O <=> 5-Aminopentanoate + NADH + H+ (R12215, EC 1.2.1.19). Catalysed by aminobutyraldehyde dehydrogenase: PSAKL28_41600.
  Thiamin monophosphate <=> Thiamine. Thiamin monophosphate + H2O <=> Thiamine + Orthophosphate (R02135, EC 3.1.3.100). Catalysed by ribosome biogenesis GTPase / thiamine phosphate phosphatase: PSAKL28_48010.
  UDP-N-acetyl-alpha-D-glucosamine <=> UDP-2-acetamido-4-dehydro-2,6-dideoxyglucose. UDP-N-acetyl-alpha-D-glucosamine <=> UDP-2-acetamido-4-dehydro-2,6-dideoxyglucose + H2O (R10266, EC 4.2.1.135). Catalysed by UDP-N-acetylglucosamine 4,6-dehydratase: PSAKL28_13990.
  2-trans,6-trans-Farnesal <=> Farnesoic acid. 2-trans,6-trans-Farnesal + NAD+ + H2O <=> Farnesoic acid + NADH + H+ (R08146, EC 1.2.1.3). Catalysed by aldehyde dehydrogenase (NAD+): PSAKL28_23970, PSAKL28_30820.
  L-Threonine <=> 2-Oxobutanoate. L-Threonine <=> 2-Oxobutanoate + Ammonia (R00996, EC 4.3.1.19). Catalysed by threonine dehydratase: PSAKL28_02120, PSAKL28_23290, PSAKL28_28500, PSAKL28_39060; L-serine/L-threonine ammonia-lyase: PSAKL28_26450.
  7,8-Dihydroneopterin 3'-triphosphate <=> 6-Pyruvoyltetrahydropterin. 7,8-Dihydroneopterin 3'-triphosphate <=> 6-Pyruvoyltetrahydropterin + Triphosphate (R04286, EC 4.2.3.12). Catalysed by 6-pyruvoyltetrahydropterin/6-carboxytetrahydropterin synthase: PSAKL28_35160.
  Ammonia <=> L-Glutamine. ATP + L-Glutamate + Ammonia <=> ADP + Orthophosphate + L-Glutamine (R00253, EC 6.3.1.2). Catalysed by glutamine synthetase: PSAKL28_33720, PSAKL28_37940, PSAKL28_38930, PSAKL28_40230, PSAKL28_49380, PSAKL28_50360, PSAKL28_50370, PSAKL28_51620.
  (2R)-3-Sulfolactate <=> 3-Sulfopyruvate. (2R)-3-Sulfolactate + NAD+ <=> 3-Sulfopyruvate + NADH + H+ (R07136, EC 1.1.1.37). Catalysed by malate dehydrogenase: PSAKL28_22680.
  L-Aspartate 4-semialdehyde <=> L-2,4-Diaminobutanoate. L-Glutamate + L-Aspartate 4-semialdehyde <=> 2-Oxoglutarate + L-2,4-Diaminobutanoate (R06977, EC 2.6.1.76). Catalysed by diaminobutyrate-2-oxoglutarate transaminase: PSAKL28_36340.
  Propanoyl-CoA <=> Propenoyl-CoA. Electron-transferring flavoprotein + Propanoyl-CoA <=> Reduced electron-transferring flavoprotein + Propenoyl-CoA (R04432, EC 1.3.8.1). Catalysed by butyryl-CoA dehydrogenase: PSAKL28_35420.
  3-Oxopropanoate <=> Acetyl-CoA. 3-Oxopropanoate + CoA + NAD+ <=> Acetyl-CoA + CO2 + NADH + H+ (R00705, EC 1.2.1.18, 1.2.1.27). Catalysed by malonate-semialdehyde dehydrogenase (acetylating) / methylmalonate-semialdehyde dehydrogenase: PSAKL28_46630, PSAKL28_46710.
  3-Oxopropanoate <=> Acetyl-CoA. 3-Oxopropanoate + CoA + NADP+ <=> Acetyl-CoA + CO2 + NADPH + H+ (R00706, EC 1.2.1.18). Catalysed by malonate-semialdehyde dehydrogenase (acetylating) / methylmalonate-semialdehyde dehydrogenase: PSAKL28_46630, PSAKL28_46710.
  5-Carboxymethyl-2-hydroxymuconate <=> 5-Carboxy-2-oxohept-3-enedioate (R04379, EC 5.3.3.10). Catalysed by 5-carboxymethyl-2-hydroxymuconate isomerase: PSAKL28_39870.
